One subsystem of SRR9222405.asm1 (Gibbons-Lab/2021_microbiome_course_data), a genome-scale metabolic model of an organism or community that the file does not name: 4 reactions and 2 genes.
The model file names no subsystems; reactions are grouped by the subsystem or pathway that their identifiers have in BiGG, VMH, KEGG or MetaCyc, so a group may be only a fragment of its pathway.

reaction | equation | compartment | EC | gene rule | PMID
Alpha-glucuronidase, de-branching xylan | H2O + Xylan (4 backbone units, 1 glcur side chain) <=> D-Glucuronate + Xylotetraose | cytosol | - | - | -
Exo-xylosidase | 3 H2O + Xylotetraose <=> 4 D-Xylose | cytosol | - | k141_193_14 or k141_517_10 | -
Exo-xylosidase | 2 H2O + Xylotriose <=> 3 D-Xylose | cytosol | - | k141_193_14 or k141_517_10 | -
Exo-xylosidase | H2O + Xylobiose <=> 2 D-Xylose | cytosol | - | k141_193_14 or k141_517_10 | -

Genes: k141_193_14, k141_517_10

Subsystem: Xylan Metabolism